One subsystem of EMBL GEMs Acetonema longum DSM 6540, a genome-scale metabolic model of Acetonema longum DSM 6540: 16 reactions and 16 genes.
The model file names no subsystems; reactions are grouped by the subsystem or pathway that their identifiers have in BiGG, VMH, KEGG or MetaCyc, so a group may be only a fragment of its pathway.

reaction | equation | compartment | EC | gene rule | PMID
Calcium transport via ABC system | ATP [cytosol] + H2O [cytosol] + Calcium [extracellular space] -> ADP [cytosol] + Calcium [cytosol] + H+ [cytosol] + Phosphate [cytosol] | several | 3.6.3.8 | WP_004573478.1 | -
Hydrogenase (ubiquinone-8: 2 protons) | 2 H+ [cytosol] + H2 [cytosol] + Ubiquinone-8 [cytosol] -> Ubiquinol-8 [cytosol] + 2 H+ [extracellular space] | several | - | WP_004573251.1 and WP_004573252.1 and WP_004573253.1 | -
Hydrogenase (ubiquinone-8: 2 protons) (periplasm) | 2 H+ [cytosol] + H2 [cytosol] + Ubiquinone-8 [cytosol] -> Ubiquinol-8 [cytosol] + 2 H+ [periplasm] | several | - | WP_004573251.1 and WP_004573252.1 and WP_004573253.1 | -
L-Lactate dehydrogenase (ubiquinone) | L-Lactate + Ubiquinone-8 -> Pyruvate + Ubiquinol-8 | cytosol | 1.1.2.3 | WP_004094539.1 | -
NADH dehydrogenase (ubiquinone-8 ) | H+ + Nicotinamide adenine dinucleotide - reduced + Ubiquinone-8 -> Nicotinamide adenine dinucleotide + Ubiquinol-8 | cytosol | - | WP_004099125.1 or WP_040292417.1 | -
NADPH Quinone Reductase (Ubiquinone-8) | H+ + Nicotinamide adenine dinucleotide phosphate - reduced + Ubiquinone-8 -> Nicotinamide adenine dinucleotide phosphate + Ubiquinol-8 | cytosol | - | WP_004097506.1 | -
Nitrite Reductase (NADH) | 5 H+ + 3 Nicotinamide adenine dinucleotide - reduced + Nitrite -> 2 H2O + 3 Nicotinamide adenine dinucleotide + Ammonium | cytosol | 1.7.1.4 | WP_004098428.1 | -
Thioredoxin reductase (NADPH) | H+ + Nicotinamide adenine dinucleotide phosphate - reduced + Oxidized thioredoxin -> Nicotinamide adenine dinucleotide phosphate + Reduced thioredoxin | cytosol | 1.8.1.9 | WP_004091766.1 or WP_004093462.1 or WP_004099098.1 | -
Cytochrome oxidase bd (menaquinol-8: 2 protons) (periplasm) | 2 H+ [cytosol] + Menaquinol 8 [cytosol] + 0.5 O2 [cytosol] -> H2O [cytosol] + Menaquinone 8 [cytosol] + 2 H+ [periplasm] | several | - | WP_004096605.1 and WP_004096610.1 and WP_004100226.1 and WP_004100230.1 | -
Hydrogenase (menaquinone8: 2 protons) (periplasm) | 2 H+ [cytosol] + H2 [cytosol] + Menaquinone 8 [cytosol] -> Menaquinol 8 [cytosol] + 2 H+ [periplasm] | several | - | WP_004573251.1 and WP_004573252.1 and WP_004573253.1 | -
L-Lactate dehydrogenase (menaquinone) | L-Lactate + Menaquinone 8 -> Menaquinol 8 + Pyruvate | cytosol | 1.1.2.3 | WP_004094539.1 | -
NADH dehydrogenase (menaquinone-8 & 0 protons) | H+ + Menaquinone 8 + Nicotinamide adenine dinucleotide - reduced -> Menaquinol 8 + Nicotinamide adenine dinucleotide | cytosol | - | WP_004099125.1 | -
Hydrogenase (Demethylmenaquinone-8: 2 protons) | 2-Demethylmenaquinone 8 [cytosol] + 2 H+ [cytosol] + H2 [cytosol] -> 2-Demethylmenaquinol 8 [cytosol] + 2 H+ [extracellular space] | several | 1.18.99.1 | WP_004573251.1 and WP_004573252.1 and WP_004573253.1 | -
Thiosulfate Dehydrogenase Demethylmenaquinol 8  periplasm | 2-Demethylmenaquinol 8 [cytosol] + 2 H+ [periplasm] + Thiosulfate [periplasm] -> 2-Demethylmenaquinone 8 [cytosol] + 2 H+ [cytosol] + Hydrogen sulfide [periplasm] + Sulfite [periplasm] | several | - | - | -
Hydrogenase (Demethylmenaquinone-8: 2 protons) (periplasm) | 2-Demethylmenaquinone 8 [cytosol] + 2 H+ [cytosol] + H2 [cytosol] -> 2-Demethylmenaquinol 8 [cytosol] + 2 H+ [periplasm] | several | 1.18.99.1 | WP_004573251.1 and WP_004573252.1 and WP_004573253.1 | -
NADH dehydrogenase (demethylmenaquinone-8 & 0 protons) | 2-Demethylmenaquinone 8 + H+ + Nicotinamide adenine dinucleotide - reduced -> 2-Demethylmenaquinol 8 + Nicotinamide adenine dinucleotide | cytosol | - | WP_004099125.1 | -

Genes: WP_004573478.1, WP_004096605.1, WP_004096610.1, WP_004100226.1, WP_004100230.1, WP_004573251.1, WP_004573252.1, WP_004573253.1, WP_004094539.1, WP_004099125.1, WP_040292417.1, WP_004097506.1, WP_004098428.1, WP_004091766.1, WP_004093462.1, WP_004099098.1

Subsystem: Oxidative Phosphorylation